Generated by homology with MetaCyc database (JunGeng/Microbiota-D3): Entner-Doudoroff pathway I
Organism: Coprococcus eutactus ATCC 27759
4 reactions and 4 genes.

reaction | equation | compartment | EC | gene rule | PMID
glyceraldehyde-3-phosphate dehydrogenase;NAD-dependent glyceraldehyde-3-phosphate dehydrogenase;NAD+-dependent glyceraldehyde-3-phosphate dehydrogenase;glyceraldehyde 3-phosphate dehydrogenase | D-glyceraldehyde 3-phosphate + NAD+ + phosphate <-> 3-phospho-D-glyceroyl-phosphate + NADH + H+ | system | 1.2.1.12 | gap [WP_004852921.1] | -
phosphoglycerate kinase;3-phosphoglycerate kinase | ATP + 3-phospho-D-glycerate <-> ADP + 3-phospho-D-glyceroyl-phosphate | system | 2.7.2.3 | NQ536_RS07035 [WP_004852918.1] | -
enolase;phosphoglycerate enolase;phosphopyruvate hydratase | 2-phospho-D-glycerate <-> phosphoenolpyruvate + H2O | system | 4.2.1.11 | eno [WP_044997889.1] | -
pyruvate kinase | ADP + phosphoenolpyruvate + H+ -> ATP + pyruvate | system | 2.7.1.40 | pyk [WP_004850285.1] | -

Genes: gap, eno, NQ536_RS07035, pyk